Valine, leucine, and isoleucine metabolism in an organism or community that the file does not name
Subsystem of E. coli iJR904 (bioasp/meneco-pp), a genome-scale metabolic model of an organism or community that the file does not name. It holds 15 reactions.
The model file names no subsystems; reactions are grouped by the subsystem or pathway that their identifiers have in BiGG, VMH, KEGG or MetaCyc, so a group may be only a fragment of its pathway.

1. Acetolactate synthase (ACLS), EC 2.2.1.6
   H+ + 2 Pyruvate → CO2 + (S)-2-Acetolactate  (cytosol)

2. Ketol-acid reductoisomerase (2,3-dihydroxy-3-methylbutanoate) (KARA1), EC 1.1.1.383, 1.1.1.86
   (R)-2,3-Dihydroxy-3-methylbutanoate + NADP+ ⇌ H+ + NADPH + (S)-2-Acetolactate  (cytosol)

3. Dihydroxy-acid dehydratase (2,3-dihydroxy-3-methylbutanoate) (DHAD1), EC 4.2.1.9
   (R)-2,3-Dihydroxy-3-methylbutanoate → H2O + 3-Methyl-2-oxobutanoate  (cytosol)

4. 2-isopropylmalate synthase (IPPS), EC 2.3.3.13
   3-Methyl-2-oxobutanoate + Acetyl-CoA + H2O → H+ + 3-Carboxy-3-hydroxy-4-methylpentanoate + CoA  (cytosol)

5. 2-isopropylmalate hydratase (IPPMIb), EC 4.2.1.33
   2-Isopropylmaleate + H2O ⇌ 3-Carboxy-3-hydroxy-4-methylpentanoate  (cytosol)

6. Valine transaminase (VALTA), EC 2.6.1.42, 2.6.1.6
   2-Oxoglutarate + val-L ⇌ glu-L + 3-Methyl-2-oxobutanoate  (cytosol)

7. Isoleucine transaminase (ILETA), EC 2.6.1.42
   2-Oxoglutarate + ile-L ⇌ glu-L + (S)-3-Methyl-2-oxopentanoate  (cytosol)

8. Leucine transaminase (irreversible) (LEUTAi), EC 2.6.1.42, 2.6.1.6, 2.6.1.67
   4-Methyl-2-oxopentanoate + glu-L → leu-L + 2-Oxoglutarate  (cytosol)

9. 3-isopropylmalate dehydrogenase (IPMD), EC 1.1.1.85
   3-Carboxy-2-hydroxy-4-methylpentanoate + NAD+ → H+ + 3-Carboxy-4-methyl-2-oxopentanoate + NADH  (cytosol)

10. 2-Oxo-4-methyl-3-carboxypentanoate decarboxylation (OMCDC), EC 1.1.1.85
   3-Carboxy-4-methyl-2-oxopentanoate + H+ → CO2 + 4-Methyl-2-oxopentanoate  (cytosol)

11. 3-isopropylmalate dehydratase (IPPMIa), EC 4.2.1.33
   3-Carboxy-2-hydroxy-4-methylpentanoate ⇌ 2-Isopropylmaleate + H2O  (cytosol)

12. L-threonine deaminase (THRD_L), EC 4.3.1.19
   thr-L → Ammonium + 2-Oxobutanoate  (cytosol)

13. 2-aceto-2-hydroxybutanoate synthase (ACHBS), EC 2.2.1.6
   2-Oxobutanoate + H+ + Pyruvate → CO2 + (S)-2-Aceto-2-hydroxybutanoate  (cytosol)

14. Ketol-acid reductoisomerase (2-Acetolactate) (KARA2), EC 1.1.1.86
   (S)-2-Aceto-2-hydroxybutanoate + H+ + NADPH ⇌ NADP+ + (R)-2,3-Dihydroxy-3-methylpentanoate  (cytosol)

15. Dihydroxy-acid dehydratase (2,3-dihydroxy-3-methylpentanoate) (DHAD2), EC 4.2.1.9
   (R)-2,3-Dihydroxy-3-methylpentanoate → H2O + (S)-3-Methyl-2-oxopentanoate  (cytosol)